GCF_022693425.1 (pascalaldo/bigg_models_data): Folate Metabolism
Organism: an organism or community that the file does not name
6 reactions and 5 genes.
The model file names no subsystems; reactions are grouped by the subsystem or pathway that their identifiers have in BiGG, VMH, KEGG or MetaCyc, so a group may be only a fragment of its pathway.

1. Folate reductase, EC 1.5.1.3
   Folate + NADPH + H+ => 7,8-Dihydrofolate + NADP+  (cytosol)
   Genes: CLOINNGCF_022693425_19075

2. Formate-tetrahydrofolate ligase, EC 6.3.4.3
   ATP + Formate + 5,6,7,8-Tetrahydrofolate => 10-Formyltetrahydrofolate + ADP + Phosphate  (cytosol)
   Genes: CLOINNGCF_022693425_02590 or CLOINNGCF_022693425_12735

3. Methenyltetrahydrofolate cyclohydrolase, EC 1.5.1.15, 3.5.4.9
   H2O + 5,10-Methenyltetrahydrofolate <=> 10-Formyltetrahydrofolate + H+  (cytosol)
   Genes: CLOINNGCF_022693425_02590 or CLOINNGCF_022693425_12735

4. Glycolaldehyde dehydrogenase, EC 1.2.1.21
   Glycolaldehyde + H2O + NAD+ => Glycolate + 2 H+ + NADH  (cytosol)
   Genes: CLOINNGCF_022693425_01480

5. Methylenetetrahydrofolate dehydrogenase (NADP), EC 1.5.1.5
   5,10-Methylenetetrahydrofolate + NADP+ <=> 5,10-Methenyltetrahydrofolate + NADPH  (cytosol)
   Genes: CLOINNGCF_022693425_02590

6. 5 10 methylenetetrahydrofolatereductase  NADPH, EC 1.5.1.20
   2 H+ + 5,10-Methylenetetrahydrofolate + NADPH => 5-Methyltetrahydrofolate + NADP+  (cytosol)
   Genes: CLOINNGCF_022693425_08765

Genes: CLOINNGCF_022693425_19075, CLOINNGCF_022693425_02590, CLOINNGCF_022693425_12735, CLOINNGCF_022693425_01480, CLOINNGCF_022693425_08765